One subsystem of 1310.8 (emmamglass/Bacterial_Pathogens_GENRE_Database), a genome-scale metabolic model of Streptococcus sobrinus: 20 reactions and 6 genes.
The model file names no subsystems; reactions are grouped by the subsystem or pathway that their identifiers have in BiGG, VMH, KEGG or MetaCyc, so a group may be only a fragment of its pathway.
The model names genes by KEGG entries, such as lpt:zj316_0295. These are probably homologs, not this organism's own genes.

- NADH + Chloral hydrate + H+ <-> NAD + Trichloroethanol + H2O in the cytosol. Trichloroethanol:NAD+ oxidoreductase (EC 1.1.1.1), encoded by lpt:zj316_0295 or smu:SMU_1867c or esi:Exig_1536 or sca:SCA_2269.
- 2,3-Epoxyaflatoxin B1 + GSH <-> Aflatoxin B1exo-8,9-epoxide-GSH in the cytosol. glutathione-S-transferase (EC 2.5.1.18), encoded by sjp:SJA_C1-19860 or sar:SAR0971.
- 2,2-Dichlorooxirane + GSH <-> 2-(S-Glutathionyl)acetyl chloride + H+ + Cl- in the cytosol. 1,1-Dichloroethylene-Epoxide:Glutathione S-(Chloroepoxyethyl)Transferase [2-(S-Glutathionyl)Acetyl-Chloride-Forming] (EC 2.5.1.18), encoded by sjp:SJA_C1-19860 or sar:SAR0971.
- GSH + TCE <-> DCVG + H+ + Cl- in the cytosol. Trichloroethene:Glutathione S-(1,2-Dichlorovinyl)Transferase (EC 2.5.1.18), encoded by sjp:SJA_C1-19860 or sar:SAR0971.
- GSH + 2-(S-Glutathionyl)acetyl chloride <-> 2-(S-Glutathionyl)acetyl glutathione + H+ + Cl- in the cytosol. 2-(S-Glutathionyl)Acetyl-Chloride:Glutathione 2-(S-Glutathionyl)Acetyltransferase (EC 2.5.1.18), encoded by sjp:SJA_C1-19860 or sar:SAR0971.
- Chloroacetyl chloride + GSH <-> S-(2-Chloroacetyl)glutathione + H+ + Cl- in the cytosol. Chloroacetyl-Chloride:Glutathione S-Chloroacetyltransferase (EC 2.5.1.18), encoded by sjp:SJA_C1-19860 or sar:SAR0971.
- 1-Nitronaphthalene-5,6-oxide + GSH <-> 1-Nitro-5-hydroxy-6-glutathionyl-5,6-dihydronaphthalene in the cytosol. 1-Nitro-5-Hydroxy-6-Glutathionyl-5,6-Dihydronaphthalene Glutathione-Lyase (Epoxide-Forming) (EC 2.5.1.18), encoded by sjp:SJA_C1-19860 or sar:SAR0971.
- 1-Nitronaphthalene-7,8-oxide + GSH <-> 1-Nitro-7-hydroxy-8-glutathionyl-7,8-dihydronaphthalene in the cytosol. 1-Nitro-7-Hydroxy-8-Glutathionyl-7,8-Dihydronaphthalene Glutathione-Lyase (Epoxide-Forming) (EC 2.5.1.18), encoded by sjp:SJA_C1-19860 or sar:SAR0971.
- Bromobenzene-2,3-oxide + GSH <-> 2,3-Dihydro-2-S-glutathionyl-3-hydroxy bromobenzene in the cytosol. 2,3-Dihydro-2-S-Glutathionyl-3-Hydroxy Bromobenzene Glutathione-Lyase (Epoxide-Forming) (EC 2.5.1.18), encoded by sjp:SJA_C1-19860 or sar:SAR0971.
- Benzo[a]pyrene-cis-7,8-dihydrodiol + GSH <-> 7,8-Dihydro-7-hydroxy-8-S-glutathionyl-benzo[a]pyrene + H2O in the cytosol. 7,8-dihydro-7-hydroxy-8-S-glutathionyl-benzo[a]pyrene hydrolase (EC 2.5.1.18), encoded by sjp:SJA_C1-19860 or sar:SAR0971.
- (1S,2R)-Naphthalene epoxide + GSH <-> (1S)-Hydroxy-(2S)-glutathionyl-1,2-dihydronaphthalene in the cytosol. (1S)-Hydroxy-(2S)-Glutathionyl-1,2-Dihydronaphthalene Glutathione-Lyase (Epoxide-Forming) (EC 2.5.1.18), encoded by sjp:SJA_C1-19860 or sar:SAR0971.
- 2,2-Dichloroacetaldehyde + GSH <-> S-(2,2-Dichloro-1-hydroxy)ethyl glutathione in the cytosol. S-(2,2-Dichloro-1-Hydroxy)Ethyl-Glutathione 2,2-Dichloroacetaldehyde-Lyase (Glutathione-Forming) (EC 2.5.1.18), encoded by sjp:SJA_C1-19860 or sar:SAR0971.
- Benzo[a]pyrene-4,5-oxide + GSH <-> 4,5-Dihydro-4-hydroxy-5-S-glutathionyl-benzo[a]pyrene in the cytosol. 4,5-Dihydro-4-Hydroxy-5-S-Glutathionyl-Benzo[A]Pyrene Glutathione-Lyase (Epoxide-Forming) (EC 2.5.1.18), encoded by sjp:SJA_C1-19860 or sar:SAR0971.
- 2-Bromoacetaldehyde + GSH <-> HBr + S-(Formylmethyl)glutathione + H+ in the cytosol. 2-Bromoacetaldehyde:Glutathione S-(Formylmethyl)Transferase (EC 2.5.1.18), encoded by sjp:SJA_C1-19860 or sar:SAR0971.
- 1,2-Dibromoethane + GSH <-> Glutathione episulfonium ion + H+ + 2 HBr in the cytosol. 1,2-Dibromoethane:Glutathione Ethylenetransferase (EC 2.5.1.18), encoded by sjp:SJA_C1-19860 or sar:SAR0971.
- GSH + (1S,2R)-Naphthalene epoxide <-> (1R)-Glutathionyl-(2R)-hydroxy-1,2-dihydronaphthalene in the cytosol. (1R)-Glutathionyl-(2R)-Hydroxy-1,2-Dihydronaphthalene Glutathione-Lyase (Epoxide-Forming) (EC 2.5.1.18), encoded by sjp:SJA_C1-19860 or sar:SAR0971.
- Bromobenzene-3,4-oxide + GSH <-> 3,4-Dihydro-3-hydroxy-4-S-glutathionyl bromobenzene in the cytosol. 3,4-Dihydro-3-Hydroxy-4-S-Glutathionyl Bromobenzene Glutathione-Lyase (Epoxide-Forming) (EC 2.5.1.18), encoded by sjp:SJA_C1-19860 or sar:SAR0971.
- GSH + 1-Nitronaphthalene-5,6-oxide <-> 1-Nitro-5-glutathionyl-6-hydroxy-5,6-dihydronaphthalene in the cytosol. 1-Nitro-5-Glutathionyl-6-Hydroxy-5,6-Dihydronaphthalene Glutathione-Lyase (Epoxide-Forming) (EC 2.5.1.18), encoded by sjp:SJA_C1-19860 or sar:SAR0971.
- (1R,2S)-Naphthalene epoxide + GSH <-> (1R)-Hydroxy-(2R)-glutathionyl-1,2-dihydronaphthalene in the cytosol. (1R)-Hydroxy-(2R)-Glutathionyl-1,2-Dihydronaphthalene Glutathione-Lyase (Epoxide-Forming) (EC 2.5.1.18), encoded by sjp:SJA_C1-19860 or sar:SAR0971.
- GSH + 1-Nitronaphthalene-7,8-oxide <-> 1-Nitro-7-glutathionyl-8-hydroxy-7,8-dihydronaphthalene in the cytosol. 1-Nitro-7-Glutathionyl-8-Hydroxy-7,8-Dihydronaphthalene Glutathione-Lyase (Epoxide-Forming) (EC 2.5.1.18), encoded by sjp:SJA_C1-19860 or sar:SAR0971.

Genes: lpt:zj316_0295, smu:SMU_1867c, esi:Exig_1536, sca:SCA_2269, sjp:SJA_C1-19860, sar:SAR0971

Subsystem: Metabolism of xenobiotics by cytochrome P450